Yersinia_pestis_Pestoides_F_SEED_model (yw595/SEED): Arginine Biosynthesis
Organism: Yersinia pestis Pestoides F
7 reactions and 7 genes.

1. N2-Acetyl-L-ornithine:2-oxoglutarate aminotransferase, EC 2.6.1.11
   2-Oxoglutarate + N-Acetylornithine <-> L-Glutamate + 2-Acetamido-5-oxopentanoate  (cytosol)
   Genes: peg.279

2. N2-Acetyl-L-ornithine amidohydrolase, EC 3.5.1.16
   H2O + N-Acetylornithine <-> Acetate + Ornithine  (cytosol)
   Genes: peg.3471

3. Carbamoyl-phosphate:L-ornithine carbamoyltransferase, EC 2.1.3.3
   Ornithine + Carbamoylphosphate -> Phosphate + 2 H+ + Citrulline  (cytosol)
   Genes: peg.3204

4. L-Citrulline:L-aspartate ligase (AMP-forming), EC 6.3.4.5
   ATP + L-Aspartate + Citrulline <-> PPi + AMP + L-Argininosuccinate  (cytosol)
   Genes: peg.1484

5. N-(L-Argininosuccinate) arginie-lyase, EC 4.3.2.1
   L-Argininosuccinate <-> L-Arginine + Fumarate  (cytosol)
   Genes: peg.3468

6. ATP:N-acetyl-L-glutamate 5-phosphotransferase, EC 2.7.2.8
   ATP + H+ + N-Acetyl-L-glutamate <-> ADP + n-acetylglutamyl-phosphate  (cytosol)
   Genes: peg.3469

7. N-Acetyl-L-glutamate-5-semialdehyde:NADP+ 5-oxidoreductase, EC 1.2.1.38
   NADPH + n-acetylglutamyl-phosphate -> NADP + Phosphate + 2-Acetamido-5-oxopentanoate  (cytosol)
   Genes: peg.3470